SRR9220524.asm1 (Gibbons-Lab/2021_microbiome_course_data): Membrane bioenergetics
Organism: an organism or community that the file does not name
4 reactions and 4 genes.
The model file names no subsystems; reactions are grouped by the subsystem or pathway that their identifiers have in BiGG, VMH, KEGG or MetaCyc, so a group may be only a fragment of its pathway.

reaction | equation | compartment | EC | gene rule | PMID
FMN reductase  NADPH dependent | FMN C17H19N4O9P + H+ + NADPH => Flavin mononucleotide reduced C17H21N4O9P + NADP+ | cytosol | - | - | -
Menaquinol oxidase  71 protons | 2 H+ [cytosol] + Menaquinol 7 [cytosol] + 0.5 O2 [cytosol] => H2O [cytosol] + 2 H+ [extracellular space] + Menaquinone 7 [cytosol] | several | - | k141_10_157 and k141_54_21 | -
NADH dehydrogenase  Menaquinone 7  no proton | H+ + Menaquinone 7 + NADH => Menaquinol 7 + NAD+ | cytosol | - | k141_11_123 | -
Nitrate reductase | 2 H+ [cytosol] + Menaquinol 7 [cytosol] + Nitrate [cytosol] => H2O [cytosol] + 2 H+ [extracellular space] + Menaquinone 7 [cytosol] + Nitrite [cytosol] | several | - | k141_31_49 | -

Genes: k141_10_157, k141_54_21, k141_11_123, k141_31_49